Amino sugar and nucleotide sugar metabolism in Clostridium sp. CAG:628
Subsystem of 1262829.0 (lanl/friendlyNets), a genome-scale metabolic model of Clostridium sp. CAG:628. It holds 7 reactions and 2 genes.
The model file names no subsystems; reactions are grouped by the subsystem or pathway that their identifiers have in BiGG, VMH, KEGG or MetaCyc, so a group may be only a fragment of its pathway.

- H2O + UDP-N-acetylglucosamine => N-Acetyl-D-mannosamine + UDP in the cytosol. UDP-N-acetyl-D-glucosamine 2-epimerase (EC 3.2.1.183, 5.1.3.14), encoded by CDE98492.1.
- UDP-N-acetylglucosamine <=> UDP-N-acetyl-D-mannosamine in the cytosol. UDP-N-acetyl-D-glucosamine 2-epimerase (EC 5.1.3.14), encoded by CDE98492.1.
- UDP-N-acetylglucosamine + Phosphoenolpyruvate => UDP-N-acetylglucosamine enolpyruvate + Phosphate in the cytosol. Phosphoenolpyruvate:UDP-N-acetyl-D-glucosamine 1-carboxyvinyl-transferase (EC 2.5.1.7), encoded by CDE99661.1.
- NADPH + H+ + UDP-N-acetylglucosamine enolpyruvate => UDP-MurNAc + NADP in the cytosol. UDP-N-acetylmuramate:NADP+ oxidoreductase (EC 1.1.1.158, 1.3.1.98), no gene assigned.
- UDP-N-acetylglucosamine => UDP-N-acetyl-D-galactosamine in the cytosol. UDP-N-acetyl-D-glucosamine 4-epimerase (EC 5.1.3.2, 5.1.3.7), no gene assigned.
- Acetate + D-Glucosamine phosphate => H2O + N-Acetyl-D-glucosamine 6-phosphate in the cytosol. N-Acetyl-D-glucosamine-6-phosphate amidohydrolase (EC 3.5.1.25), no gene assigned.
- N-Acetyl-D-glucosamine 6-phosphate => N-Acetyl-D-glucosamine1-phosphate in the cytosol. N-Acetyl-D-glucosamine 1-phosphate 1,6-phosphomutase (EC 5.4.2.3), no gene assigned.

Genes: CDE98492.1, CDE99661.1